Pathway: Amino sugar and nucleotide sugar metabolism - Cobetia sp. 4B
KEGG pathway cobb00520
Organism: Cobetia sp. 4B (Prokaryotes > Bacteria > other Gammaproteobacteria > Cobetia)
Projected from a reference pathway through KEGG orthologs, so not all of it need apply to this organism.
Class: Metabolism > Glycan biosynthesis and metabolism

UDP-MurNAc biosynthesis, Fru-6P => UDP-MurNAc (module M00995, complete in this genome):
1) D-Fructose 6-phosphate => D-Glucosamine 6-phosphate. L-Glutamine + D-Fructose 6-phosphate <=> L-Glutamate + D-Glucosamine 6-phosphate (R00768, EC 2.6.1.16). Catalysed by glutamine---fructose-6-phosphate transaminase (isomerizing): glmS (H2O77_11830), glmS (H2O77_17545).
2) D-Glucosamine 6-phosphate <=> alpha-D-Glucosamine 1-phosphate. alpha-D-Glucosamine 1-phosphate <=> D-Glucosamine 6-phosphate (R02060, EC 5.4.2.10). Catalysed by phosphoglucosamine mutase: glmM (H2O77_00710).
3) alpha-D-Glucosamine 1-phosphate => N-Acetyl-alpha-D-glucosamine 1-phosphate. Acetyl-CoA + alpha-D-Glucosamine 1-phosphate <=> CoA + N-Acetyl-alpha-D-glucosamine 1-phosphate (R05332, EC 2.3.1.157). Catalysed by bifunctional UDP-N-acetylglucosamine pyrophosphorylase / glucosamine-1-phosphate N-acetyltransferase: glmU (H2O77_17555).
4) N-Acetyl-alpha-D-glucosamine 1-phosphate => UDP-N-acetyl-alpha-D-glucosamine. UTP + N-Acetyl-alpha-D-glucosamine 1-phosphate <=> Diphosphate + UDP-N-acetyl-alpha-D-glucosamine (R00416, EC 2.7.7.23). Catalysed by bifunctional UDP-N-acetylglucosamine pyrophosphorylase / glucosamine-1-phosphate N-acetyltransferase: glmU.
5) UDP-N-acetyl-alpha-D-glucosamine => UDP-N-acetyl-3-(1-carboxyvinyl)-D-glucosamine. Phosphoenolpyruvate + UDP-N-acetyl-alpha-D-glucosamine <=> UDP-N-acetyl-3-(1-carboxyvinyl)-D-glucosamine + Orthophosphate (R00660, EC 2.5.1.7). Catalysed by UDP-N-acetylglucosamine 1-carboxyvinyltransferase: murA (H2O77_03495).
6) UDP-N-acetyl-3-(1-carboxyvinyl)-D-glucosamine => UDP-N-acetylmuramate. UDP-N-acetylmuramate + NAD+ <=> UDP-N-acetyl-3-(1-carboxyvinyl)-D-glucosamine + NADH + H+ (R03191, EC 1.3.1.98). Catalysed by UDP-N-acetylmuramate dehydrogenase: murB (H2O77_04405). Alternatively: UDP-N-acetylmuramate + NADP+ <=> UDP-N-acetyl-3-(1-carboxyvinyl)-D-glucosamine + NADPH + H+ (R03192, EC 1.3.1.98). Catalysed by UDP-N-acetylmuramate dehydrogenase: murB.

UDP-MurNAc biosynthesis, anhMurNAc => UDP-MurNAc (module M00996, complete in this genome):
1) 1,6-Anhydro-N-acetyl-beta-muramate => N-Acetylmuramic acid 6-phosphate. ATP + 1,6-Anhydro-N-acetyl-beta-muramate + H2O <=> ADP + N-Acetylmuramic acid 6-phosphate (R12755, EC 2.7.1.170). Catalysed by anhydro-N-acetylmuramic acid kinase: H2O77_00885.
2) N-Acetylmuramic acid 6-phosphate => N-Acetylmuramate. N-Acetylmuramic acid 6-phosphate + H2O <=> N-Acetylmuramate + Orthophosphate (R11785, EC 3.1.3.105). Catalysed by N-acetyl-D-muramate 6-phosphate phosphatase: H2O77_08850.
3) N-Acetylmuramate => N-Acetylmuramic acid alpha-1-phosphate. N-Acetylmuramate + ATP <=> N-Acetylmuramic acid alpha-1-phosphate + ADP (R11024, EC 2.7.1.221). Catalysed by N-acetylmuramate 1-kinase: H2O77_15465.
4) N-Acetylmuramic acid alpha-1-phosphate => UDP-N-acetylmuramate. N-Acetylmuramic acid alpha-1-phosphate + UTP <=> UDP-N-acetylmuramate + Diphosphate (R11025, EC 2.7.7.99). Catalysed by N-acetyl-alpha-D-muramate 1-phosphate uridylyltransferase: H2O77_15470.

UDP-Glc biosynthesis, Glc => UDP-Glc (module M00549, complete in this genome):
1) alpha-D-Glucose => alpha-D-Glucose 6-phosphate. ATP + alpha-D-Glucose <=> ADP + alpha-D-Glucose 6-phosphate (R01786, EC 2.7.1.2). Catalysed by glucokinase: glk (H2O77_13570).
2) alpha-D-Glucose 6-phosphate <=> D-Glucose 1-phosphate. D-Glucose 1-phosphate <=> alpha-D-Glucose 6-phosphate (R00959, EC 5.4.2.2). Catalysed by phosphomannomutase / phosphoglucomutase: H2O77_16125.
3) D-Glucose 1-phosphate <=> UDP-glucose. UTP + D-Glucose 1-phosphate <=> Diphosphate + UDP-glucose (R00289, EC 2.7.7.9). Catalysed by UTP--glucose-1-phosphate uridylyltransferase: galU (H2O77_08865).

UDP-GlcA/GalA biosynthesis, UDP-Glc => UDP-GlcA => UDP-GalA (module M00999, complete in this genome):
1) UDP-glucose => UDP-glucuronate. UDP-glucose + H2O + 2 NAD+ <=> UDP-glucuronate + 2 NADH + 2 H+ (R00286, EC 1.1.1.22). Catalysed by UDPglucose 6-dehydrogenase: H2O77_08870, H2O77_11095, H2O77_11835, H2O77_12495.
2) UDP-glucuronate <=> UDP-D-galacturonate (R01385, EC 5.1.3.6). Catalysed by UDP-glucuronate 4-epimerase: H2O77_06355.

GDP-Man biosynthesis, Man => GDP-Man (module M01015, partly present):
1) D-Mannose => D-Mannose 6-phosphate. Reaction R01326. No gene is listed for this step.
2) D-Mannose 6-phosphate <=> D-Mannose 1-phosphate (R01818, EC 5.4.2.8). Catalysed by phosphomannomutase / phosphoglucomutase: H2O77_16125.
3) D-Mannose 1-phosphate <=> GDP-mannose. GTP + D-Mannose 1-phosphate <=> Diphosphate + GDP-mannose (R00885, EC 2.7.7.13). Catalysed by mannose-1-phosphate guanylyltransferase: H2O77_10960.

Further reactions:
- UDP-glucose <=> UDP-alpha-D-galactose (R00291, EC 5.1.3.2). Catalysed by UDP-glucose 4-epimerase: galE (H2O77_12510).
- N-Acetyl-D-glucosamine => N-Acetyl-alpha-D-glucosamine 1-phosphate. N-Acetyl-D-glucosamine + ATP <=> N-Acetyl-alpha-D-glucosamine 1-phosphate + ADP (R08968, EC 2.7.1.162, 2.7.1.-). Catalysed by N-acetylmuramate 1-kinase: H2O77_15465.
- Chitobiose => N-Acetyl-D-glucosamine. Chitobiose + H2O <=> 2 N-Acetyl-D-glucosamine (R00022, EC 3.2.1.52). Catalysed by beta-N-acetylhexosaminidase: nagZ (H2O77_04255).
- alpha-D-Glucose 6-phosphate <=> beta-D-Fructose 6-phosphate (R02740, EC 5.3.1.9). Catalysed by glucose-6-phosphate isomerase: pgi (H2O77_05485), pgi (H2O77_13580).
- alpha-D-Glucose 6-phosphate <=> D-Fructose 6-phosphate (R13199, EC 5.3.1.9). Catalysed by glucose-6-phosphate isomerase: pgi.
- D-Glucose 1-phosphate => dTDP-glucose. dTTP + D-Glucose 1-phosphate <=> Diphosphate + dTDP-glucose (R02328, EC 2.7.7.24). Catalysed by glucose-1-phosphate thymidylyltransferase: rfbA (H2O77_10920).
- D-Fructose => D-Fructose 6-phosphate. ATP + D-Fructose <=> ADP + D-Fructose 6-phosphate (R00760, EC 2.7.1.4). Catalysed by fructokinase: H2O77_13585.

Modules complete in this genome:
- UDP-Glc biosynthesis, Glc => UDP-Glc (M00549)
- UDP-GlcNAc biosynthesis, prokaryotes, Fru-6P => UDP-GlcNAc (M00909)
- UDP-MurNAc biosynthesis, Fru-6P => UDP-MurNAc (M00995)
- UDP-GlcA/GalA biosynthesis, UDP-Glc => UDP-GlcA => UDP-GalA (M00999)
- UDP-MurNAc biosynthesis, anhMurNAc => UDP-MurNAc (M00996)
